A KEGG organism pathway
Organism: Alexandromys fortis (reed vole) (Eukaryotes > Animals > Mammals > Rodents) (part 2 of 2)
Genes are placed on KEGG's reference pathway by orthology. The organism may not use every step.

Reaction sequence 2:
25. Butanoyl-CoA <=> Crotonoyl-CoA. Butanoyl-CoA + FAD <=> FADH2 + Crotonoyl-CoA (R01175, EC 1.3.3.6, 1.3.8.1, 1.3.8.7). Catalysed by acyl-CoA oxidase: Acox1, Acox3; butyryl-CoA dehydrogenase: Acads; acyl-CoA dehydrogenase: Acadm; short-chain 2-methylacyl-CoA dehydrogenase: Acadsb.
26. Crotonoyl-CoA <=> (S)-3-Hydroxybutanoyl-CoA. (S)-3-Hydroxybutanoyl-CoA <=> Crotonoyl-CoA + H2O (R03026, EC 4.2.1.17). Catalysed by enoyl-CoA hydratase: Echs1; enoyl-CoA hydratase / 3-hydroxyacyl-CoA dehydrogenase / 3,2-trans-enoyl-CoA isomerase: Ehhadh; enoyl-CoA hydratase / long-chain 3-hydroxyacyl-CoA dehydrogenase: Hadha.
27. (S)-3-Hydroxybutanoyl-CoA <=> Acetoacetyl-CoA. (S)-3-Hydroxybutanoyl-CoA + NAD+ <=> Acetoacetyl-CoA + NADH + H+ (R01975, EC 1.1.1.35). Catalysed by 3-hydroxyacyl-CoA dehydrogenase: Hadh; enoyl-CoA hydratase / 3-hydroxyacyl-CoA dehydrogenase / 3,2-trans-enoyl-CoA isomerase: Ehhadh.
28. Acetoacetyl-CoA <=> Acetyl-CoA. 2 Acetyl-CoA <=> CoA + Acetoacetyl-CoA (R00238, EC 2.3.1.16, 2.3.1.9). Catalysed by acetyl-CoA C-acetyltransferase: Acat1, Acat2; acetyl-CoA acyltransferase 2: Acaa2; acetyl-CoA acyltransferase: Hadhb; acetyl-CoA acyltransferase 1: 126501080, 126501131.

Reaction sequence 3:
1. Acyl-CoA + Acetyl-CoA => 3-Oxoacyl-CoA. Acyl-CoA + Acetyl-CoA <=> CoA + 3-Oxoacyl-CoA (R00391, EC 2.3.1.16). Catalysed by acetyl-CoA acyltransferase 2: Acaa2; acetyl-CoA acyltransferase: Hadhb.
2. 3-Oxoacyl-CoA => (3S)-3-Hydroxyacyl-CoA. (3S)-3-Hydroxyacyl-CoA + NAD+ <=> 3-Oxoacyl-CoA + NADH + H+ (R01778, EC 1.1.1.211, 1.1.1.35). Catalysed by 3-hydroxyacyl-CoA dehydrogenase: Hadh; enoyl-CoA hydratase / long-chain 3-hydroxyacyl-CoA dehydrogenase: Hadha.
3. (3S)-3-Hydroxyacyl-CoA => trans-2,3-Dehydroacyl-CoA. (3S)-3-Hydroxyacyl-CoA <=> trans-2,3-Dehydroacyl-CoA + H2O (R02685, EC 4.2.1.17). Catalysed by enoyl-CoA hydratase: Echs1; enoyl-CoA hydratase / long-chain 3-hydroxyacyl-CoA dehydrogenase: Hadha.
4. trans-2,3-Dehydroacyl-CoA => Acyl-CoA. Acyl-CoA + NADP+ <=> trans-2,3-Dehydroacyl-CoA + NADPH + H+ (R07162, EC 1.3.1.38). Catalysed by mitochondrial enoyl-[acyl-carrier protein] reductase / trans-2-enoyl-CoA reductase: Mecr.
5. From the substrate of step 1: Butanoyl-CoA + Acetyl-CoA <=> 3-Oxohexanoyl-CoA. Reaction R01177 (Acat1, Acat2, Acaa2, Hadhb, 126501080, 126501131), as in step 24 of reaction sequence 2.
6. 3-Oxohexanoyl-CoA <=> (S)-Hydroxyhexanoyl-CoA. Reaction R04748 (Hadh, Ehhadh, Hadha), as in step 23 of reaction sequence 2.
7. (S)-Hydroxyhexanoyl-CoA <=> trans-Hex-2-enoyl-CoA. Reaction R04749 (Echs1, Ehhadh, Hadha), as in step 22 of reaction sequence 2.
8. trans-Hex-2-enoyl-CoA => Hexanoyl-CoA. trans-Hex-2-enoyl-CoA + NADPH + H+ <=> Hexanoyl-CoA + NADP+ (R06985, EC 1.3.1.38). Catalysed by mitochondrial enoyl-[acyl-carrier protein] reductase / trans-2-enoyl-CoA reductase: Mecr.
9. Hexanoyl-CoA + Acetyl-CoA <=> 3-Oxooctanoyl-CoA. Reaction R04747 (Acaa2, Hadhb, 126501080, 126501131), as in step 20 of reaction sequence 2.
10. 3-Oxooctanoyl-CoA <=> (S)-3-Hydroxyoctanoyl-CoA. Reaction R04745 (Hadh, Ehhadh, Hadha), as in step 19 of reaction sequence 2.
11. (S)-3-Hydroxyoctanoyl-CoA <=> trans-Oct-2-enoyl-CoA. Reaction R04746 (Echs1, Ehhadh, Hadha), as in step 18 of reaction sequence 2.
12. trans-Oct-2-enoyl-CoA => Octanoyl-CoA. Octanoyl-CoA + NADP+ <=> trans-Oct-2-enoyl-CoA + NADPH + H+ (R03776, EC 1.3.1.38). Catalysed by mitochondrial enoyl-[acyl-carrier protein] reductase / trans-2-enoyl-CoA reductase: Mecr.
13. Octanoyl-CoA + Acetyl-CoA <=> 3-Oxodecanoyl-CoA. Reaction R03778 (Acaa2, Hadhb, 126501080, 126501131), as in step 16 of reaction sequence 2.
14. 3-Oxodecanoyl-CoA <=> (S)-Hydroxydecanoyl-CoA. Reaction R04743 (Hadh, Ehhadh, Hadha), as in step 15 of reaction sequence 2.
15. (S)-Hydroxydecanoyl-CoA <=> trans-Dec-2-enoyl-CoA. Reaction R04744 (Echs1, Ehhadh, Hadha), as in step 14 of reaction sequence 2.
16. trans-Dec-2-enoyl-CoA => Decanoyl-CoA. Decanoyl-CoA + NADP+ <=> trans-Dec-2-enoyl-CoA + NADPH + H+ (R04753, EC 1.3.1.38). Catalysed by mitochondrial enoyl-[acyl-carrier protein] reductase / trans-2-enoyl-CoA reductase: Mecr.
17. Decanoyl-CoA + Acetyl-CoA <=> 3-Oxododecanoyl-CoA. Reaction R04742 (Acaa2, Hadhb, 126501080, 126501131), as in step 12 of reaction sequence 2.
18. 3-Oxododecanoyl-CoA <=> (S)-3-Hydroxydodecanoyl-CoA. Reaction R04741 (Hadh, Ehhadh, Hadha), as in step 11 of reaction sequence 2.
19. (S)-3-Hydroxydodecanoyl-CoA <=> 2-trans-Dodecenoyl-CoA. Reaction R04170 (Echs1, Ehhadh, Hadha), as in step 10 of reaction sequence 2.
20. 2-trans-Dodecenoyl-CoA => Lauroyl-CoA. Lauroyl-CoA + NADP+ <=> 2-trans-Dodecenoyl-CoA + NADPH + H+ (R03856, EC 1.3.1.38). Catalysed by mitochondrial enoyl-[acyl-carrier protein] reductase / trans-2-enoyl-CoA reductase: Mecr.
21. Lauroyl-CoA + Acetyl-CoA <=> 3-Oxotetradecanoyl-CoA. Reaction R03858 (Acaa2, Hadhb, 126501080, 126501131), as in step 8 of reaction sequence 2.
22. 3-Oxotetradecanoyl-CoA <=> (S)-3-Hydroxytetradecanoyl-CoA. Reaction R04739 (Hadh, Ehhadh, Hadha), as in step 7 of reaction sequence 2.
23. (S)-3-Hydroxytetradecanoyl-CoA <=> trans-Tetradec-2-enoyl-CoA. Reaction R04740 (Echs1, Ehhadh, Hadha), as in step 6 of reaction sequence 2.
24. trans-Tetradec-2-enoyl-CoA => Tetradecanoyl-CoA. Tetradecanoyl-CoA + NADP+ <=> trans-Tetradec-2-enoyl-CoA + NADPH + H+ (R03989, EC 1.3.1.38). Catalysed by mitochondrial enoyl-[acyl-carrier protein] reductase / trans-2-enoyl-CoA reductase: Mecr.
25. Tetradecanoyl-CoA + Acetyl-CoA <=> 3-Oxopalmitoyl-CoA. Reaction R03991 (Acaa2, Hadhb, 126501080, 126501131), as in step 4 of reaction sequence 2.
26. 3-Oxopalmitoyl-CoA <=> (S)-3-Hydroxyhexadecanoyl-CoA. Reaction R04737 (Hadh, Ehhadh, Hadha), as in step 3 of reaction sequence 2.
27. (S)-3-Hydroxyhexadecanoyl-CoA <=> trans-Hexadec-2-enoyl-CoA. Reaction R04738 (Echs1, Ehhadh, Hadha), as in step 2 of reaction sequence 2.
28. trans-Hexadec-2-enoyl-CoA => Palmitoyl-CoA. Palmitoyl-CoA + NADP+ <=> trans-Hexadec-2-enoyl-CoA + NADPH + H+ (R01278, EC 1.3.1.38). Catalysed by mitochondrial enoyl-[acyl-carrier protein] reductase / trans-2-enoyl-CoA reductase: Mecr.

Reaction sequence 4:
1. (6Z,9Z,12Z,15Z,18Z,21Z)-Tetracosahexaenoyl-CoA => (2E,6Z,9Z,12Z,15Z,18Z,21Z)-Tetracosaheptaenoyl-CoA. (6Z,9Z,12Z,15Z,18Z,21Z)-Tetracosahexaenoyl-CoA + Oxygen <=> (2E,6Z,9Z,12Z,15Z,18Z,21Z)-Tetracosaheptaenoyl-CoA + Hydrogen peroxide (R07934, EC 1.3.3.6). Catalysed by acyl-CoA oxidase: Acox1, Acox3.
2. (2E,6Z,9Z,12Z,15Z,18Z,21Z)-Tetracosaheptaenoyl-CoA => (3R,6Z,9Z,12Z,15Z,18Z,21Z)-3-Hydroxytetracosahexaenoyl-CoA. (3R,6Z,9Z,12Z,15Z,18Z,21Z)-3-Hydroxytetracosahexaenoyl-CoA <=> (2E,6Z,9Z,12Z,15Z,18Z,21Z)-Tetracosaheptaenoyl-CoA + H2O (R07935, EC 4.2.1.119). Catalysed by (3R)-3-hydroxyacyl-CoA dehydrogenase / 3a,7a,12a-trihydroxy-5b-cholest-24-enoyl-CoA hydratase / enoyl-CoA hydratase 2: 126505968.
3. (3R,6Z,9Z,12Z,15Z,18Z,21Z)-3-Hydroxytetracosahexaenoyl-CoA => (6Z,9Z,12Z,15Z,18Z,21Z)-3-Oxotetracosahexaenoyl-CoA. (3R,6Z,9Z,12Z,15Z,18Z,21Z)-3-Hydroxytetracosahexaenoyl-CoA + NAD+ <=> (6Z,9Z,12Z,15Z,18Z,21Z)-3-Oxotetracosahexaenoyl-CoA + NADH + H+ (R07936, EC 1.1.1.-). Catalysed by (3R)-3-hydroxyacyl-CoA dehydrogenase / 3a,7a,12a-trihydroxy-5b-cholest-24-enoyl-CoA hydratase / enoyl-CoA hydratase 2: 126505968.
4. (6Z,9Z,12Z,15Z,18Z,21Z)-3-Oxotetracosahexaenoyl-CoA => (4Z,7Z,10Z,13Z,16Z,19Z)-Docosahexaenoyl-CoA. (4Z,7Z,10Z,13Z,16Z,19Z)-Docosahexaenoyl-CoA + Acetyl-CoA <=> CoA + (6Z,9Z,12Z,15Z,18Z,21Z)-3-Oxotetracosahexaenoyl-CoA (R07937, EC 2.3.1.16, 2.3.1.176). Catalysed by acetyl-CoA acyltransferase 1: 126501080, 126501131; sterol carrier protein 2: Scp2 (126497985).
5. New starting compound: (6Z,9Z,12Z,15Z,18Z)-Tetracosapentaenoyl-CoA => (2E,6Z,9Z,12Z,15Z,18Z)-Tetracosahexaenoyl-CoA. (6Z,9Z,12Z,15Z,18Z)-Tetracosapentaenoyl-CoA + Oxygen <=> (2E,6Z,9Z,12Z,15Z,18Z)-Tetracosahexaenoyl-CoA + Hydrogen peroxide (R07950, EC 1.3.3.6). Catalysed by acyl-CoA oxidase: Acox1, Acox3.
6. (2E,6Z,9Z,12Z,15Z,18Z)-Tetracosahexaenoyl-CoA => (3R,6Z,9Z,12Z,15Z,18Z)-3-Hydroxytetracosapentaenoyl-CoA. (3R,6Z,9Z,12Z,15Z,18Z)-3-Hydroxytetracosapentaenoyl-CoA <=> (2E,6Z,9Z,12Z,15Z,18Z)-Tetracosahexaenoyl-CoA + H2O (R07951, EC 4.2.1.119). Catalysed by (3R)-3-hydroxyacyl-CoA dehydrogenase / 3a,7a,12a-trihydroxy-5b-cholest-24-enoyl-CoA hydratase / enoyl-CoA hydratase 2: 126505968.
7. (3R,6Z,9Z,12Z,15Z,18Z)-3-Hydroxytetracosapentaenoyl-CoA => (6Z,9Z,12Z,15Z,18Z)-3-Oxotetracosapentaenoyl-CoA. (3R,6Z,9Z,12Z,15Z,18Z)-3-Hydroxytetracosapentaenoyl-CoA + NAD+ <=> (6Z,9Z,12Z,15Z,18Z)-3-Oxotetracosapentaenoyl-CoA + NADH + H+ (R07952, EC 1.1.1.-). Catalysed by (3R)-3-hydroxyacyl-CoA dehydrogenase / 3a,7a,12a-trihydroxy-5b-cholest-24-enoyl-CoA hydratase / enoyl-CoA hydratase 2: 126505968.
8. (6Z,9Z,12Z,15Z,18Z)-3-Oxotetracosapentaenoyl-CoA => (4Z,7Z,10Z,13Z,16Z)-Docosapentaenoyl-CoA. (4Z,7Z,10Z,13Z,16Z)-Docosapentaenoyl-CoA + Acetyl-CoA <=> CoA + (6Z,9Z,12Z,15Z,18Z)-3-Oxotetracosapentaenoyl-CoA (R07953, EC 2.3.1.16, 2.3.1.176). Catalysed by acetyl-CoA acyltransferase 1: 126501080, 126501131; sterol carrier protein 2: Scp2.

Reaction sequence 5:
1. Acetyl-CoA => Malonyl-CoA. ATP + Acetyl-CoA + HCO3- <=> ADP + Orthophosphate + Malonyl-CoA (R00742, EC 6.4.1.2). Catalysed by acetyl-CoA carboxylase / biotin carboxylase 1: Acaca (126487013).
2. Malonyl-CoA => Malonyl-[acyl-carrier protein]. Malonyl-CoA + Acyl-carrier protein <=> CoA + Malonyl-[acyl-carrier protein] (R01626, EC 2.3.1.39, 2.3.1.85). Catalysed by [acyl-carrier-protein] S-malonyltransferase: Mcat (126493693); fatty acid synthase, animal type: Fasn.
3. From the substrate of step 1: Acetyl-CoA => Acetyl-[acyl-carrier protein]. Acetyl-CoA + Acyl-carrier protein <=> CoA + Acetyl-[acyl-carrier protein] (R01624, EC 2.3.1.85). Catalysed by fatty acid synthase, animal type: Fasn.
4. Acetyl-[acyl-carrier protein] + Malonyl-[acyl-carrier protein] => Acetoacetyl-[acp]. Reaction R04355 (Fasn, Oxsm), as in step 1 of reaction sequence 1.

Further reactions:
Hexadecanoic acid => Palmitoyl-CoA. ATP + Hexadecanoic acid + CoA <=> AMP + Palmitoyl-CoA + Diphosphate (R01280, EC 6.2.1.3). Catalysed by long-chain-fatty-acid---CoA ligase: Acsl4 (126489638), Acsl1 (126504744), Acsl5 (126505026), Acsl6 (126510933), Acsl3 (126512958); long-chain-fatty-acid---CoA ligase: Acsbg1 (126486894), Acsbg2 (126490353), 126490355.
Hexadecanoyl-[acp] => Hexadecanoic acid. Hexadecanoyl-[acp] + H2O <=> Acyl-carrier protein + Hexadecanoic acid (R01706, EC 2.3.1.85). Catalysed by fatty acid synthase, animal type: Fasn.
Hexadecanoyl-[acp] => 3-Oxostearoyl-[acp]. Hexadecanoyl-[acp] + Malonyl-[acyl-carrier protein] <=> 3-Oxostearoyl-[acp] + Acyl-carrier protein + CO2 (R07762, EC 2.3.1.179, 2.3.1.199). Catalysed by 3-oxoacyl-[acyl-carrier-protein] synthase II: Oxsm; elongation of very long chain fatty acids protein 6: Elovl6 (126497557).
Palmitoyl-CoA => Hexadecanoic acid. Palmitoyl-CoA + H2O <=> CoA + Hexadecanoic acid (R01274, EC 3.1.2.22). Catalysed by palmitoyl-protein thioesterase: Ppt2 (126495186), Ppt1 (126513172).
Palmitoyl-CoA => 3-Oxostearoyl-CoA. Malonyl-CoA + Palmitoyl-CoA <=> 3-Oxostearoyl-CoA + CoA + CO2 (R07758, EC 2.3.1.199). Catalysed by elongation of very long chain fatty acids protein 6: Elovl6.
3-Oxostearoyl-CoA => 3-Hydroxyoctadecanoyl-CoA. 3-Oxostearoyl-CoA + NADPH + H+ <=> 3-Hydroxyoctadecanoyl-CoA + NADP+ (R07759, EC 1.1.1.330). Catalysed by 17beta-estradiol 17-dehydrogenase / very-long-chain 3-oxoacyl-CoA reductase: Hsd17b12 (126504681).
3-Hydroxyoctadecanoyl-CoA => (2E)-Octadecenoyl-CoA. 3-Hydroxyoctadecanoyl-CoA <=> (2E)-Octadecenoyl-CoA + H2O (R07760, EC 4.2.1.134). Catalysed by very-long-chain (3R)-3-hydroxyacyl-CoA dehydratase: Hacd1 (126503213), Hacd3 (126507407), Hacd4 (126510699), Hacd2 (126512201).
(2E)-Octadecenoyl-CoA => Stearoyl-CoA. (2E)-Octadecenoyl-CoA + NADPH + H+ <=> Stearoyl-CoA + NADP+ (R07761, EC 1.3.1.93). Catalysed by very-long-chain enoyl-CoA reductase: Tecr (126487756).
Links Stearoyl-CoA and Oleoyl-CoA. Stearoyl-CoA + 2 Ferrocytochrome b5 + Oxygen + 2 H+ <=> Oleoyl-CoA + 2 Ferricytochrome b5 + 2 H2O (R02222, EC 1.14.19.1). Catalysed by stearoyl-CoA desaturase (Delta-9 desaturase): 126503782, 126503792, 126503803.
Linoleoyl-CoA => gamma-Linolenoyl-CoA. Linoleoyl-CoA + 2 Ferrocytochrome b5 + Oxygen + 2 H+ <=> gamma-Linolenoyl-CoA + 2 Ferricytochrome b5 + 2 H2O (R03814, EC 1.14.19.3). Catalysed by acyl-CoA 6-desaturase (Delta-6 desaturase): Fads2 (126498526).
(9Z,12Z,15Z)-Octadecatrienoyl-CoA => (6Z,9Z,12Z,15Z)-Octadecatetraenoyl-CoA. (9Z,12Z,15Z)-Octadecatrienoyl-CoA + 2 Ferrocytochrome b5 + Oxygen + 2 H+ <=> (6Z,9Z,12Z,15Z)-Octadecatetraenoyl-CoA + 2 Ferricytochrome b5 + 2 H2O (R07933, EC 1.14.19.3). Catalysed by acyl-CoA 6-desaturase (Delta-6 desaturase): Fads2.
Oleoyl-CoA => (6Z,9Z)-Octadecadienoyl-CoA. Oleoyl-CoA + 2 Ferrocytochrome b5 + Oxygen + 2 H+ <=> (6Z,9Z)-Octadecadienoyl-CoA + 2 Ferricytochrome b5 + 2 H2O (R12167, EC 1.14.19.3). Catalysed by acyl-CoA 6-desaturase (Delta-6 desaturase): Fads2.
L-Palmitoylcarnitine => Palmitoyl-CoA. Palmitoyl-CoA + L-Carnitine <=> CoA + L-Palmitoylcarnitine (R01923, EC 2.3.1.21). Catalysed by carnitine O-palmitoyltransferase 1, liver isoform: Cpt1a (126498390); carnitine O-palmitoyltransferase 2: Cpt2 (126497994); carnitine O-palmitoyltransferase 1, muscle isoform: Cpt1b (126493333); carnitine O-palmitoyltransferase 1, brain isoform: Cpt1c (126488168).
(9Z,12Z,15Z,18Z,21Z)-Tetracosapentaenoyl-CoA => (6Z,9Z,12Z,15Z,18Z,21Z)-Tetracosahexaenoyl-CoA. (9Z,12Z,15Z,18Z,21Z)-Tetracosapentaenoyl-CoA + 2 Ferrocytochrome b5 + Oxygen + 2 H+ <=> (6Z,9Z,12Z,15Z,18Z,21Z)-Tetracosahexaenoyl-CoA + 2 Ferricytochrome b5 + 2 H2O (R11110, EC 1.14.19.3). Catalysed by acyl-CoA 6-desaturase (Delta-6 desaturase): Fads2.
(9Z,12Z,15Z,18Z)-Tetracosatetraenoyl-CoA => (6Z,9Z,12Z,15Z,18Z)-Tetracosapentaenoyl-CoA. (9Z,12Z,15Z,18Z)-Tetracosatetraenoyl-CoA + 2 Ferrocytochrome b5 + Oxygen + 2 H+ <=> (6Z,9Z,12Z,15Z,18Z)-Tetracosapentaenoyl-CoA + 2 Ferricytochrome b5 + 2 H2O (R11111, EC 1.14.19.3). Catalysed by acyl-CoA 6-desaturase (Delta-6 desaturase): Fads2.
Icosenoyl-CoA => (8Z,11Z)-Icosadienoyl-CoA. Icosenoyl-CoA + 2 Ferrocytochrome b5 + Oxygen + 2 H+ <=> (8Z,11Z)-Icosadienoyl-CoA + 2 Ferricytochrome b5 + 2 H2O (R12168, EC 1.14.19.3). Catalysed by acyl-CoA 6-desaturase (Delta-6 desaturase): Fads2.
(8Z,11Z)-Icosadienoyl-CoA => (5Z,8Z,11Z)-Icosatrienoyl-CoA. (8Z,11Z)-Icosadienoyl-CoA + 2 Ferrocytochrome b5 + Oxygen + 2 H+ <=> (5Z,8Z,11Z)-Icosatrienoyl-CoA + 2 Ferricytochrome b5 + 2 H2O (R12169, EC 1.14.19.44). Catalysed by acyl-CoA (8-3)-desaturase (Delta-5 desaturase): Fads1 (126498525).
(11Z,14Z,17Z)-Icosatrienoyl-CoA => (8Z,11Z,14Z,17Z)-Icosatetraenoyl-CoA. (11Z,14Z,17Z)-Icosatrienoyl-CoA + 2 Ferrocytochrome b5 + Oxygen + 2 H+ <=> (8Z,11Z,14Z,17Z)-Icosatetraenoyl-CoA + 2 Ferricytochrome b5 + 2 H2O (R12170, EC 1.14.19.3). Catalysed by acyl-CoA 6-desaturase (Delta-6 desaturase): Fads2.
(8Z,11Z,14Z,17Z)-Icosatetraenoyl-CoA => (5Z,8Z,11Z,14Z,17Z)-Icosapentaenoyl-CoA. (8Z,11Z,14Z,17Z)-Icosatetraenoyl-CoA + 2 Ferrocytochrome b5 + Oxygen + 2 H+ <=> (5Z,8Z,11Z,14Z,17Z)-Icosapentaenoyl-CoA + 2 Ferricytochrome b5 + 2 H2O (R11060, EC 1.14.19.44). Catalysed by acyl-CoA (8-3)-desaturase (Delta-5 desaturase): Fads1.
(11Z,14Z)-Icosadienoyl-CoA => 8,11,14-Eicosatrienoyl-CoA. (11Z,14Z)-Icosadienoyl-CoA + 2 Ferrocytochrome b5 + Oxygen + 2 H+ <=> 8,11,14-Eicosatrienoyl-CoA + 2 Ferricytochrome b5 + 2 H2O (R12171, EC 1.14.19.3). Catalysed by acyl-CoA 6-desaturase (Delta-6 desaturase): Fads2.
8,11,14-Eicosatrienoyl-CoA => Arachidonyl-CoA. 8,11,14-Eicosatrienoyl-CoA + 2 Ferrocytochrome b5 + Oxygen + 2 H+ <=> Arachidonyl-CoA + 2 Ferricytochrome b5 + 2 H2O (R11059, EC 1.14.19.44). Catalysed by acyl-CoA (8-3)-desaturase (Delta-5 desaturase): Fads1.
Malonate => Malonyl-CoA. ATP + Malonate + CoA <=> AMP + Diphosphate + Malonyl-CoA (R12300, EC 6.2.1.76, 6.2.1.-). Catalysed by malonyl-CoA/methylmalonyl-CoA synthetase: Acsf3 (126515517).

Other genes on the map:
Elovl2 (126501541): elongation of very long chain fatty acids protein 2 [K10205; EC 2.3.1.199]
Elovl5 (126490023): elongation of very long chain fatty acids protein 5 [K10244; EC 2.3.1.199]
Elovl1 (126513158): elongation of very long chain fatty acids protein 1 isoform X1 [K10247; EC 2.3.1.199]
Elovl3 (126503016): elongation of very long chain fatty acids protein 3 [K10248; EC 2.3.1.199]
Elovl4 (126491674): elongation of very long chain fatty acids protein 4 [K10249; EC 2.3.1.199]
Elovl7 (126512571): elongation of very long chain fatty acids protein 7 isoform X1 [K10250; EC 2.3.1.199]
Hsd17b8 (126499757): (3R)-3-hydroxyacyl-CoA dehydrogenase isoform X1 [K13370; EC 1.1.1.62, 1.1.1.239]

This pathway is Fatty acid metabolism - Alexandromys fortis (reed vole).
KEGG pathway mfot01212

Modules complete in this genome:
beta-Oxidation, acyl-CoA synthesis (M00086)
Fatty acid elongation in endoplasmic reticulum (M00415)
Fatty acid biosynthesis, initiation (M00082)
Fatty acid biosynthesis, elongation (M00083)
Fatty acid elongation in mitochondria (M00085)
beta-Oxidation (M00087)
beta-Oxidation, peroxisome, VLCFA (M00861)
Fatty acid biosynthesis in mitochondria, animals (M00873)
